Path2Models BMID000000140917: Glutathione metabolism
Organism: Thermococcus onnurineus (strain NA1)
3 reactions and 2 genes.
The model assigns no subsystems; reactions are grouped by the KEGG pathway of their KEGG reaction, so a group may be only a fragment of its pathway. Arrows are two-way because the pipeline did not curate directions.

1. S-adenosylmethioninamine:spermidine 3-aminopropyltransferase (MNXR4895_i), EC 2.5.1.16, 2.5.1.22
   H(+) + 5'-S-methyl-5'-thioadenosine + spermine(4+) ⇌ spermidine(3+) + S-adenosylmethioninaminium  (intracellular)
   Genes: speE [TON_1322]

2. S-adenosylmethioninamine:putrescine 3-aminopropyltransferase (MNXR4892_i), EC 2.5.1.16
   H(+) + spermidine(3+) + 5'-S-methyl-5'-thioadenosine ⇌ putrescine + S-adenosylmethioninaminium  (intracellular)
   Genes: speE [TON_1322] or MetaCyc_GC7X_1360_MONOMER

3. S-adenosylmethioninamine:cadaverine 3-aminopropyltransferase (MNXR60752_i), EC 2.5.1.16
   H(+) + 5'-S-methyl-5'-thioadenosine + aminopropylcadaverine ⇌ S-adenosylmethioninaminium + cadaverine  (intracellular)
   Genes: speE [TON_1322]

Genes: speE, MetaCyc_GC7X_1360_MONOMER